SRR9220080.asm1 (Gibbons-Lab/2021_microbiome_course_data): PHAs Metabolism
Organism: an organism or community that the file does not name
82 reactions and 2 genes.
The model file names no subsystems; reactions are grouped by the subsystem or pathway that their identifiers have in BiGG, VMH, KEGG or MetaCyc, so a group may be only a fragment of its pathway.

- 3-Oxodecanoyl-CoA + H+ + NADPH <-> (R)-Hydroxydecanoyl-CoA + NADP+ in the cytosol. 3R  3 Hydroxyacyl CoANADP oxidoreductase (EC 1.1.1.36), encoded by k141_16_317.
- (R)-Hydroxydecanoyl-CoA + H2O -> 3 hydroxydecanoic acid + CoA + H+ in the cytosol. R hydroxy acyl CoA thioesterase  C100, encoded by k141_80_23.
- 3 oxo 4Z decenoyl CoA + H+ + NADPH <-> 3 Hydroxy 4Z decenoyl CoA + NADP+ in the cytosol. 3R  3 Hydroxyacyl CoANADP oxidoreductase, encoded by k141_16_317.
- 3 Hydroxy 4Z decenoyl CoA <-> 2 trans 4 cis decadienoyl CoA + H2O in the cytosol. 3 hydroxyacyl Coa dehydratase   R  3 hydroxy  4Z  decenyl CoA, no gene assigned.
- 3 Hydroxy 4Z decenoyl CoA + H2O -> 3 Hydroxy 4Z decenic acid + CoA + H+ in the cytosol. R hydroxy phenyl acyl CoA thioesterase  C101, encoded by k141_80_23.
- 3 Hydroxy 4Z decenic acid + ATP + CoA -> 3 Hydroxy 4Z decenoyl CoA + AMP + Diphosphate in the cytosol. R 3 Hydroxyacid Acyl CoA Synthetase  C101, no gene assigned.
- 3-Oxododecanoyl-CoA + H+ + NADPH <-> (R)-3-Hydroxydodecanoyl-CoA + NADP+ in the cytosol. R  Hydroxyacyl CoANADP oxidoreductase, encoded by k141_16_317.
- (R)-3-Hydroxydodecanoyl-CoA + H2O -> 3 Hydroxydodecanoic acid + CoA + H+ in the cytosol. R hydroxy acyl CoA thioesterase  C120, encoded by k141_80_23.
- 3 Hydroxydodecanoic acid + ATP + CoA -> (R)-3-Hydroxydodecanoyl-CoA + AMP + Diphosphate in the cytosol. R 3 Hydroxyacid Acyl CoA Synthetase  C120, no gene assigned.
- 3 oxo 5Z dodedecenyl CoA + H+ + NADPH <-> (R)-Hydroxydodecanoyl-5-en-CoA + NADP+ in the cytosol. R  Hydroxyacyl CoANADP oxidoreductase, encoded by k141_16_317.
- (R)-Hydroxydodecanoyl-5-en-CoA <-> Trans cis dodedeca 2 5 dienoyl CoA + H2O in the cytosol. 3 hydroxyacyl Coa dehydratase   3R  3 hydroxy  5Z  dodedecenyl CoA, no gene assigned.
- (R)-Hydroxydodecanoyl-5-en-CoA + H2O -> 3 Hydroxydodecanoic 5 en acid + CoA + H+ in the cytosol. R hydroxy acyl CoA thioesterase  C121, encoded by k141_80_23.
- 3 Hydroxydodecanoic 5 en acid + ATP + CoA -> (R)-Hydroxydodecanoyl-5-en-CoA + AMP + Diphosphate in the cytosol. R 3 Hydroxyacid Acyl CoA Synthetase  C121, no gene assigned.
- 3 oxo 6Z dodedecenyl CoA + H+ + NADPH <-> 3 hydroxy 6Z dodedecenyl CoA + NADP+ in the cytosol. R  Hydroxyacyl CoANADP oxidoreductase, encoded by k141_16_317.
- 3 hydroxy 6Z dodedecenyl CoA <-> Trans cis dodedec 2 6 dienoyl CoA + H2O in the cytosol. 3 hydroxyacyl Coa dehydratase   R  3 hydroxy  6Z  dodedecenyl CoA, no gene assigned.
- 3 hydroxy 6Z dodedecenyl CoA + H2O -> 3 Hydroxydodecanoic 6 en acid + CoA + H+ in the cytosol. R hydroxy acyl CoA thioesterase  C121d6, encoded by k141_80_23.
- 3 Hydroxydodecanoic 6 en acid + ATP + CoA -> 3 hydroxy 6Z dodedecenyl CoA + AMP + Diphosphate in the cytosol. R 3 Hydroxyacid Acyl CoA Synthetase  C121d6, no gene assigned.
- 3-Oxotetradecanoyl-CoA + H+ + NADPH <-> (R)-3-hydroxytetradecanoyl-coa + NADP+ in the cytosol. 3R  3 Hydroxyacyl CoANADP oxidoreductase (EC 1.1.1.36), encoded by k141_16_317.
- (R)-3-hydroxytetradecanoyl-coa + H2O -> 3 Hydroxytetradecanoic acid + CoA + H+ in the cytosol. R hydroxy acyl CoA thioesterase  C140, encoded by k141_80_23.
- 3 oxo 5Z tetradecenyl CoA + H+ + NADPH <-> 3 hydroxy 5Z tetradecenyl CoA + NADP+ in the cytosol. R  Hydroxyacyl CoANADP oxidoreductase, encoded by k141_16_317.
- 3 hydroxy 5Z tetradecenyl CoA <-> H2O + Trans cis tetradeca 2 5 dienoyl CoA in the cytosol. 3 hydroxyacyl Coa dehydratase   3R  3 hydroxy  5Z  tetradecenyl CoA, no gene assigned.
- 3 hydroxy 5Z tetradecenyl CoA + H2O -> 3 hydroxy 5Z tetradecenic acid + CoA + H+ in the cytosol. R hydroxy acyl CoA thioesterase  C141, encoded by k141_80_23.
- 3 hydroxy 5Z tetradecenic acid + ATP + CoA -> 3 hydroxy 5Z tetradecenyl CoA + AMP + Diphosphate in the cytosol. R 3 Hydroxyacid Acyl CoA Synthetase  C141, no gene assigned.
- 3 oxo 7Z tetradecenyl CoA + H+ + NADPH <-> (R)-3-hydroxy-cis-myristol-7-eoyl-CoA + NADP+ in the cytosol. R  Hydroxyacyl CoANADP oxidoreductase, encoded by k141_16_317.
- (R)-3-hydroxy-cis-myristol-7-eoyl-CoA <-> H2O + Trans cis tetradeca 2 7 dienoyl CoA in the cytosol. 3 hydroxyacyl Coa dehydratase   3R  3 hydroxy  7Z  tetradecenyl CoA, no gene assigned.
- (R)-3-hydroxy-cis-myristol-7-eoyl-CoA + H2O -> 3 hydroxy cis myristol 7 en + CoA + H+ in the cytosol. R hydroxy acyl CoA thioesterase  C141, encoded by k141_80_23.
- 3 hydroxy cis myristol 7 en + ATP + CoA -> (R)-3-hydroxy-cis-myristol-7-eoyl-CoA + AMP + Diphosphate in the cytosol. R 3 Hydroxyacid Acyl CoA Synthetase  C141, no gene assigned.
- 3 oxo 5Z 8Z tetradec dienyl CoA + H+ + NADPH <-> 3 hydroxy 5Z 8Z tetradecedienyl CoA + NADP+ in the cytosol. R  Hydroxyacyl CoANADP oxidoreductase, encoded by k141_16_317.
- 3 hydroxy 5Z 8Z tetradecedienyl CoA <-> H2O + Trans cis cis tetradec 2 5 8 trienoyl CoA in the cytosol. 3 hydroxyacyl Coa dehydratase   3R  3 hydroxy 5Z 8Z  tetradecedienyl CoA, no gene assigned.
- 3 hydroxy 5Z 8Z tetradecedienyl CoA + H2O -> 3 hydroxy 5Z 8Z tetradecedienic acid + CoA + H+ in the cytosol. R hydroxy acyl CoA thioesterase  C142, encoded by k141_80_23.
- 3 hydroxy 5Z 8Z tetradecedienic acid + ATP + CoA -> 3 hydroxy 5Z 8Z tetradecedienyl CoA + AMP + Diphosphate in the cytosol. R 3 Hydroxyacid Acyl CoA Synthetase  C142, no gene assigned.
- 3-Oxohexanoyl-CoA + H+ + NADPH <-> (R)-Hydroxyhexanoyl-CoA + NADP+ in the cytosol. 3R  3 Hydroxyacyl CoANADP oxidoreductase (EC 1.1.1.36), encoded by k141_16_317.
- (R)-Hydroxyhexanoyl-CoA + H2O -> 3 hydroxyhexanoic acid + CoA + H+ in the cytosol. R hydroxy acyl CoA thioesterase  C60, encoded by k141_80_23.
- 3 oxoheptanoyl CoA + H+ + NADPH <-> 3 Hydroxyheptanoyl CoA + NADP+ in the cytosol. 3R  3 Hydroxyacyl CoANADP oxidoreductase, encoded by k141_16_317.
- 3 Hydroxyheptanoyl CoA <-> H2O + Hep 2 enoyl CoA in the cytosol. 3 hydroxyacyl Coa dehydratase   3R  3 hydroxyheptanoyl CoA, no gene assigned.
- 3 Hydroxyheptanoyl CoA + H2O -> 3 hydroxyheptanoic acid + CoA + H+ in the cytosol. R hydroxy acyl CoA thioesterase  C70, encoded by k141_80_23.
- 3 hydroxyheptanoic acid + ATP + CoA -> 3 Hydroxyheptanoyl CoA + AMP + Diphosphate in the cytosol. R 3 Hydroxyacid Acyl CoA Synthetase  C70, no gene assigned.
- 3-Oxooctanoyl-CoA + H+ + NADPH <-> (R)-Hydroxyoctanoyl-CoA + NADP+ in the cytosol. 3R  3 Hydroxyacyl CoANADP oxidoreductase (EC 1.1.1.36), encoded by k141_16_317.
- (R)-Hydroxyoctanoyl-CoA + H2O -> 3 hydroxyoctanoic acid + CoA + H+ in the cytosol. R hydroxy acyl CoA thioesterase  C80, encoded by k141_80_23.
- 3 hydroxyoctanoic acid + ATP + CoA -> (R)-Hydroxyoctanoyl-CoA + AMP + Diphosphate in the cytosol. R 3 Hydroxyacid Acyl CoA Synthetase  C80, no gene assigned.
- 3 Oxononanoyl CoA + H+ + NADPH <-> 3 Hydroxynonanoyl CoA + NADP+ in the cytosol. 3R  3 Hydroxyacyl CoANADP oxidoreductase, encoded by k141_16_317.
- 3 Hydroxynonanoyl CoA <-> H2O + Nona 2 enoyl CoA in the cytosol. 3 hydroxyacyl Coa dehydratase   3R  3 hydroxynonanoyl CoA, no gene assigned.
- 3 Hydroxynonanoyl CoA + H2O -> 3 hydroxynonanoic acid + CoA + H+ in the cytosol. R hydroxy acyl CoA thioesterase  C90, encoded by k141_80_23.
- 3 hydroxynonanoic acid + ATP + CoA -> 3 Hydroxynonanoyl CoA + AMP + Diphosphate in the cytosol. R 3 Hydroxyacid Acyl CoA Synthetase  C90, no gene assigned.
- 3 Oxophenyldecanoyl CoA + H+ + NADPH <-> 3 Hydroxyphenyldecanoyl CoA + NADP+ in the cytosol. R  Hydroxyacyl CoANADP oxidoreductase, encoded by k141_16_317.
- 3 Hydroxyphenyldecanoyl CoA <-> H2O + Phenyl deca 2 enoyl CoA in the cytosol. 3 hydroxyacyl Coa dehydratase   3R  3 hydroxyphenyldecanoyl CoA, no gene assigned.
- 3 Hydroxyphenyldecanoyl CoA + H2O -> 3 Hydroxy 10 phenyldecanoic acid + CoA + H+ in the cytosol. R hydroxy phenyl acyl CoA thioesterase  Phenyl C100, encoded by k141_80_23.
- 3 Hydroxy 10 phenyldecanoic acid + ATP + CoA -> 3 Hydroxyphenyldecanoyl CoA + AMP + Diphosphate in the cytosol. R 3 Hydroxyacid Acyl CoA Synthetase  Phenyl C100, no gene assigned.
- 3 Oxophenylbutanoyl CoA + H+ + NADPH <-> 3 Hydroxyphenylbutanoyl CoA + NADP+ in the cytosol. R  Hydroxyacyl CoANADP oxidoreductase, encoded by k141_16_317.
- 3 Hydroxyphenylbutanoyl CoA <-> H2O + 4 Phenyl but 2 enoyl CoA in the cytosol. 3 hydroxyacyl Coa dehydratase   3R  3 hydroxyphenylbutanoyl CoA, no gene assigned.
- 3 Hydroxyphenylbutanoyl CoA + H2O -> 3 Hydroxyphenylbutanoic acid + CoA + H+ in the cytosol. R hydroxy phenyl acyl CoA thioesterase  Phenyl C40, encoded by k141_80_23.
- 3 Hydroxyphenylbutanoic acid + ATP + CoA -> 3 Hydroxyphenylbutanoyl CoA + AMP + Diphosphate in the cytosol. R 3 Hydroxyacid Acyl CoA Synthetase  Phenyl C40, no gene assigned.
- 3 Oxophenylpentanoyl CoA + H+ + NADPH <-> 3 Hydroxyphenylpentanoyl CoA + NADP+ in the cytosol. R  Hydroxyacyl CoANADP oxidoreductase, encoded by k141_16_317.
- 3 Hydroxyphenylpentanoyl CoA <-> H2O + Phenyl pent 2 enoyl CoA in the cytosol. 3 hydroxyacyl Coa dehydratase   3R  3 hydroxyphenylpentanoyl CoA, no gene assigned.
- 3 Hydroxyphenylpentanoyl CoA + H2O -> 3 Hydroxy 5 phenylpentanoic acic + CoA + H+ in the cytosol. R hydroxy phenyl acyl CoA thioesterase  Phenyl C50, encoded by k141_80_23.
- 3 Hydroxy 5 phenylpentanoic acic + ATP + CoA -> 3 Hydroxyphenylpentanoyl CoA + AMP + Diphosphate in the cytosol. R 3 Hydroxyacid Acyl CoA Synthetase  Phenyl C50, no gene assigned.
- 3 Oxophenylhexanoyl CoA + H+ + NADPH <-> 3 Hydroxyphenylhexanoyl CoA + NADP+ in the cytosol. R  Hydroxyacyl CoANADP oxidoreductase, encoded by k141_16_317.
- 3 Hydroxyphenylhexanoyl CoA <-> H2O + Phenyl hexa 2 enoyl CoA in the cytosol. 3 hydroxyacyl Coa dehydratase   3R  3 hydroxyphenylhexanoyl CoA, no gene assigned.
- 3 Hydroxyphenylhexanoyl CoA + H2O -> 3 Hydroxy 6 phenylhexanoic acid + CoA + H+ in the cytosol. R hydroxy phenyl acyl CoA thioesterase  Phenyl C60, encoded by k141_80_23.
- 3 Hydroxy 6 phenylhexanoic acid + ATP + CoA -> 3 Hydroxyphenylhexanoyl CoA + AMP + Diphosphate in the cytosol. R 3 Hydroxyacid Acyl CoA Synthetase  Phenyl C60, no gene assigned.
- 3 Oxophenylheptanoyl CoA + H+ + NADPH <-> 3 Hydroxyphenylheptanoyl CoA + NADP+ in the cytosol. R  Hydroxyacyl CoANADP oxidoreductase, encoded by k141_16_317.
- 3 Hydroxyphenylheptanoyl CoA <-> H2O + Phenyl hepta 2 enoyl CoA in the cytosol. 3 hydroxyacyl Coa dehydratase   3R  3 hydroxyphenylheptanoyl CoA, no gene assigned.
- 3 Hydroxyphenylheptanoyl CoA + H2O -> 3 Hydroxy 7 phenylheptanoic acid + CoA + H+ in the cytosol. R hydroxy phenyl acyl CoA thioesterase  Phenyl C70, encoded by k141_80_23.
- 3 Hydroxy 7 phenylheptanoic acid + ATP + CoA -> 3 Hydroxyphenylheptanoyl CoA + AMP + Diphosphate in the cytosol. R 3 Hydroxyacid Acyl CoA Synthetase  Phenyl C70, no gene assigned.
- 3 Oxophenyloctanoyl CoA + H+ + NADPH <-> 3 Hydroxyphenyloctanoyl CoA + NADP+ in the cytosol. R  Hydroxyacyl CoANADP oxidoreductase, encoded by k141_16_317.
- 3 Hydroxyphenyloctanoyl CoA <-> H2O + Phenyl octa 2 enoyl CoA in the cytosol. 3 hydroxyacyl Coa dehydratase   3R  3 hydroxyphenyloctanoyl CoA, no gene assigned.
- 3 Hydroxyphenyloctanoyl CoA + H2O -> 3 Hydroxy 8 phenyloctanoic acid + CoA + H+ in the cytosol. R hydroxy phenyl acyl CoA thioesterase  Phenyl C80, encoded by k141_80_23.
- 3 Hydroxy 8 phenyloctanoic acid + ATP + CoA -> 3 Hydroxyphenyloctanoyl CoA + AMP + Diphosphate in the cytosol. R 3 Hydroxyacid Acyl CoA Synthetase  Phenyl C80, no gene assigned.
- 3 Oxophenylnonanoyl CoA + H+ + NADPH <-> 3 Hydroxyphenylnonanoyl CoA + NADP+ in the cytosol. R  Hydroxyacyl CoANADP oxidoreductase, encoded by k141_16_317.
- 3 Hydroxyphenylnonanoyl CoA <-> H2O + Phenyl nona 2 enoyl CoA in the cytosol. 3 hydroxyacyl Coa dehydratase   3R  3 hydroxyphenylnonanoyl CoA, no gene assigned.
- 3 Hydroxyphenylnonanoyl CoA + H2O -> 3 Hydroxy 9 phenylnonanoic acid + CoA + H+ in the cytosol. R hydroxy phenyl acyl CoA thioesterase  Phenyl C90, encoded by k141_80_23.
- 3 Hydroxy 9 phenylnonanoic acid + ATP + CoA -> 3 Hydroxyphenylnonanoyl CoA + AMP + Diphosphate in the cytosol. R 3 Hydroxyacid Acyl CoA Synthetase  Phenyl C90, no gene assigned.
- 3 Oxo 6 acetylthiohexanoyl CoA + H+ + NADPH <-> 3 Hydroxy 6 acetylthiohexanoyl CoA + NADP+ in the cytosol. R  Hydroxyacyl CoANADP oxidoreductase, encoded by k141_16_317.
- 3 Hydroxy 6 acetylthiohexanoyl CoA <-> 6 acetylthiohex 2 enoyl CoA + H2O in the cytosol. 3 hydroxyacyl Coa dehydratase   3R  3 hydroxy 6 acetylthiohexanoyl CoA, no gene assigned.
- 3 Hydroxy 6 acetylthiohexanoyl CoA + H2O -> 3 Hydroxy 6acetylthiohexanoic acid + CoA + H+ in the cytosol. R hydroxy acetylthio acyl CoA thioesterase  Acetylthio C60, encoded by k141_80_23.
- 3 Hydroxy 6acetylthiohexanoic acid + ATP + CoA -> 3 Hydroxy 6 acetylthiohexanoyl CoA + AMP + Diphosphate in the cytosol. R 3 Hydroxyacid Acyl CoA Synthetase  Acetylthio C60, no gene assigned.
- 3 Hydroxyhexadecanoic acid + ATP + CoA -> 3 Hydroxyhexadecanoyl CoA + AMP + Diphosphate in the cytosol. R 3 Hydroxyacid Acyl CoA Synthetase  C160, no gene assigned.
- 3 Hydroxyhexadecanoyl CoA + H2O -> 3 Hydroxyhexadecanoic acid + CoA + H+ in the cytosol. R hydroxy acyl CoA thioesterase  C160, encoded by k141_80_23.
- 3 Hydroxypentanoic acid + ATP + CoA -> 3 Hydroxpypentoyl CoA + AMP + Diphosphate in the cytosol. R 3 Hydroxyacid Acyl CoA Synthetase  C50, no gene assigned.
- 3 Hydroxpypentoyl CoA + H2O -> 3 Hydroxypentanoic acid + CoA + H+ in the cytosol. R hydroxy acyl CoA thioesterase  C50, encoded by k141_80_23.
- 3 Hydroxy 4 acetylthiobutanoic acid + ATP + CoA -> 3 Hydroxy 4 acetylthiobutanyl CoA + AMP + Diphosphate in the cytosol. R 3 Hydroxyacid Acyl CoA Synthetase  Acetylthio C40, no gene assigned.
- 3 Hydroxy 4 acetylthiobutanyl CoA + H2O -> 3 Hydroxy 4 acetylthiobutanoic acid + CoA + H+ in the cytosol. R hydroxy acetylthio acyl CoA thioesterase  Acetylthio C40, encoded by k141_80_23.